1637509.0 (lanl/friendlyNets): Phenylalanine, tyrosine and tryptophan biosynthesis
Organism: Acinetobacter sp. N54.MGS-139
22 reactions and 20 genes.
The model file names no subsystems; reactions are grouped by the subsystem or pathway that their identifiers have in BiGG, VMH, KEGG or MetaCyc, so a group may be only a fragment of its pathway.

- Shikimate + ATP => 3-phosphoshikimate + ADP + H+ in the cytosol. ATP:shikimate 3-phosphotransferase (EC 2.7.1.71), encoded by WP_002116987.1.
- Phosphoenolpyruvate + 3-phosphoshikimate <=> Phosphate + 5-O--1-Carboxyvinyl-3-phosphoshikimate in the cytosol. Phosphoenolpyruvate:3-phosphoshikimate 5-O-(1-carboxyvinyl)-transferase (EC 2.5.1.19), encoded by WP_017480773.1 or WP_017480773.1.
- 5-O--1-Carboxyvinyl-3-phosphoshikimate => Phosphate + Chorismate in the cytosol. 5-O-(1-Carboxyvinyl)-3-phosphoshikimate phosphate-lyase (chorismate-forming) (EC 4.2.3.5), encoded by WP_017481198.1.
- Chorismate + L-Glutamine => Anthranilate + Pyruvate + L-Glutamate + H+ in the cytosol. Chorismate pyruvate-lyase (amino-accepting) (EC 4.1.3.27), encoded by WP_032006821.1 and WP_000925675.1.
- Anthranilate + PRPP => PPi + H+ + N-5-phosphoribosyl-anthranilate in the cytosol. N-(5-Phospho-D-ribosyl)anthranilate:pyrophosphate phosphoribosyl-transferase (EC 2.4.2.18), encoded by WP_002118605.1.
- N-5-phosphoribosyl-anthranilate <=> 1-(2-carboxyphenylamino)-1-deoxyribulose 5-phosphate in the cytosol. N-(5-Phospho-beta-D-ribosyl)anthranilate ketol-isomerase (EC 5.3.1.24), encoded by WP_017482188.1.
- H+ + 1-(2-carboxyphenylamino)-1-deoxyribulose 5-phosphate => H2O + CO2 + Indoleglycerol phosphate in the cytosol. 1-(2-Carboxyphenylamino)-1-deoxy-D-ribulose-5-phosphate carboxy-lyase(cyclizing) (EC 4.1.1.48), encoded by WP_017480714.1.
- Indoleglycerol phosphate <=> Glyceraldehyde3-phosphate + indol in the cytosol. (1S,2R)-1-C-(indol-3-yl)glycerol 3-phosphate D-glyceraldehyde-3-phosphate-lyase (EC 4.1.2.8, 4.2.1.20), encoded by WP_017482187.1 and WP_002116163.1.
- L-Serine + indol => L-Tryptophan + H2O in the cytosol. L-serine hydro-lyase (adding indole; L-tryptophan-forming) (EC 4.2.1.122, 4.2.1.20), encoded by WP_017482187.1 and WP_002116163.1.
- Chorismate => Prephenate in the cytosol. Chorismate pyruvatemutase (EC 5.4.99.5), encoded by WP_002049199.1 or WP_002049199.1 or WP_017480893.1.
- Prephenate + NAD => p-hydroxyphenylpyruvate + NADH + CO2 in the cytosol. Prephenate:NAD+ oxidoreductase(decarboxylating) (EC 1.3.1.12), encoded by WP_017480773.1 or WP_017480773.1.
- NADP + Prephenate => NADPH + CO2 + p-hydroxyphenylpyruvate in the cytosol. Prephenate:NADP+ oxidoreductase(decarboxylating) (EC 1.3.1.13), encoded by WP_017480773.1.
- H+ + Prephenate => H2O + CO2 + Phenylpyruvate in the cytosol. prephenate hydro-lyase (decarboxylating; phenylpyruvate-forming) (EC 4.2.1.51, 4.2.1.91), encoded by WP_002049199.1 or WP_002049199.1.
- NH3 + Chorismate => H2O + Pyruvate + H+ + Anthranilate in the cytosol. chorismate pyruvate-lyase (amino-accepting; anthranilate-forming) (EC 4.1.3.27), encoded by WP_032006821.1 and WP_000925675.1.
- Pyrroloquinoline-quinone + Shikimate <=> PQQH2 + 3-Dehydroshikimate in the cytosol. Shikimate:pyrroloquinoline-quinone 3-oxidoreductase (EC 1.1.5.8, 1.1.99.25), encoded by WP_017481008.1.
- NADP + Shikimate <=> NADPH + H+ + 3-Dehydroshikimate in the cytosol. Shikimate:NADP+ 3-oxidoreductase (EC 1.1.1.25, 1.1.1.282), encoded by WP_017481680.1.
- 3-Dehydroshikimate => H2O + Protocatechuate in the cytosol. 3-Dehydroshikimate hydro-lyase (EC 4.2.1.118), encoded by WP_017481006.1.
- H2O + Phosphoenolpyruvate + D-Erythrose4-phosphate => Phosphate + DAHP in the cytosol. Phosphoenolpyruvate:D-erythrose-4-phosphate C-(1-carboxyvinyl)transferase (phosphate hydrolysing, 2-carboxy-2-oxoethyl-forming) (EC 2.5.1.54, 4.1.2.15), encoded by WP_017482234.1 or WP_014206945.1.
- DAHP => 5-Dehydroquinate + Phosphate in the cytosol. 2-Dehydro-3-deoxy-D-arabino-heptonate 7-phosphate phosphate-lyase (cyclyzing) (EC 4.2.3.4), encoded by WP_107908590.1.
- 5-Dehydroquinate => H2O + 3-Dehydroshikimate in the cytosol. 3-Dehydroquinate hydro-lyase (EC 4.2.1.10), encoded by WP_017480934.1 or WP_080612884.1.
- Quinate + Pyrroloquinoline-quinone => 5-Dehydroquinate + PQQH2 in the cytosol. Quinate:pyrroloquinoline-quinone 3-oxidoreductase (EC 1.1.5.8, 1.1.99.25), encoded by WP_017481008.1.
- Pretyrosine + NAD => NADH + CO2 + L-Tyrosine in the cytosol. L-arogenate:NAD+ oxidoreductase (EC 1.3.1.43, 1.3.1.79), encoded by WP_017480773.1.